AGORA2 Streptococcus mutans TCI 153: Urea cycle
Organism: Streptococcus mutans TCI 153
7 reactions and 8 genes.

reaction | equation | compartment | EC | gene rule | PMID
N-acetylglutamate synthase | Acetyl-CoA + L-glutamate -> N-acetyl-L-glutamate(2-) + CoA + H+ | cytosol | 2.3.1.1 | K7M_RS0103000 | -
N-acetyl-g-glutamyl-phosphate reductase | 2-acetamido-5-oxopentanoate + NADP+ + phosphate <-> N-acetyl-L-gamma-glutamyl phosphate(3-) + H+ + NADPH | cytosol | 1.2.1.38 | K7M_RS0102995 or WP_019805214.1 | -
L-Glutamate 5-Semialdehyde Dehydratase (Spontaneous) | L-Glutamate 5-semialdehyde -> 1-Pyrroline-5-carboxylate + H2O + H+ | cytosol | - | - | -
Glycine Amidinotransferase, Cytosolic | L-arginine + Glycine <-> guanidinoacetic acid + Ornithine | cytosol | 2.1.4.1 | K7M_RS0102210 | -
ornithine carbamoyltransferase | Carbamoyl phosphate + Ornithine <-> L-citrulline + H+ + phosphate | cytosol | 2.1.3.3 | K7M_RS0102550 or WP_002279798.1 | -
Ornithine Decarboxylase | H+ + Ornithine -> CO2 + Putrescine | cytosol | 4.1.1.17 | K7M_RS0107785 or WP_019322988.1 | -
Spermidine Synthase | S-Adenosylmethioninamine + Putrescine -> 5-Methylthioadenosine + H+ + Spermidine | cytosol | 2.5.1.16 | - | -